One subsystem of Latest workspace (chan-csu/OptForce_Bdoh), a genome-scale metabolic model of an organism or community that the file does not name: 3 reactions and 3 genes.
The model file names no subsystems; reactions are grouped by the subsystem or pathway that their identifiers have in BiGG, VMH, KEGG or MetaCyc, so a group may be only a fragment of its pathway.

1. rxn07587
   S-Adenosyl-L-methionine + Cobalt-precorrin 5B → S-Adenosyl-homocysteine + Cobalt-precorrin 6
   Genes: CLAU_1081

2. precorrin-6A reductase
   NADH + Cobalt-precorrin 6 → NAD + Cobalt-precorrin 6B
   Genes: CLAU_1073

3. sirohydrochlorin cobalt-lyase
   Co2+ + Sirohydrochlorin ⇌ 2 H+ + Cobalt-precorrin 2
   Genes: CLAU_1074

Subsystem: adenosylcobalamin biosynthesis I (anaerobic)